Pathway: O-Antigen repeat unit biosynthesis - Arthrobacter sp. 7749
KEGG pathway artq00542
Organism: Arthrobacter sp. 7749 (Prokaryotes > Bacteria > Actinomycetota > Arthrobacter)
The steps and any description are KEGG's general ones. This genome's genes are matched to them by orthology.
Class: Metabolism > Glycan biosynthesis and metabolism

O-antigen is a repetitive glycan polymer synthesized as the most variable part in the lipopolysaccharide (LPS) biosynthesis (map00541). Structural diversity of O-antigen repeat units results from genetic diversity as summarized here for completely sequenced Escherichia coli genomes, many of which are for pathogenic strains.

## Genes
CGQ24_12535: undecaprenyl-phosphate alpha-N-acetylglucosaminyl 1-phosphate transferase [K02851; EC 2.7.8.33, 2.7.8.35]
